Cardiolipin Biosynthesis CL(i-12:0/a-13:0/19:0/20:0) (SMP0350556)

Organism: Homo sapiens
Category: Metabolite Pathway / Metabolic

Reactions among these elements
1. Dihydroxyacetone phosphate + NADH => Glycerol 3-phosphate + NAD; catalysed by Glycerol-3-phosphate dehydrogenase [NAD(+)], cytoplasmic (GPD1)
2. Isododecanoyl-CoA + Glycerol 3-phosphate => Coenzyme A + LysoPA(i-12:0/0:0); catalysed by Glycerol-3-phosphate acyltransferase (GPAM)
3. LysoPA(i-12:0/0:0) + Anteisotridecanoyl-CoA => PA(i-12:0/a-13:0) + Coenzyme A; catalysed by 1-Acyl-sn-glycerol-3-phosphate acyltransferase epsilon (AGPAT5)
4. Cytidine triphosphate + PA(i-12:0/a-13:0) => Pyrophosphate + CDP-DG(i-12:0/a-13:0); catalysed by Phosphatidate cytidylyltransferase 2 (CDS2)
5. CDP-DG(i-12:0/a-13:0) + Glycerol 3-phosphate => PGP(i-12:0/a-13:0) + Cytidine monophosphate; catalysed by CDP-diacylglycerol--glycerol-3-phosphate 3-phosphatidyltransferase, mitochondrial (PGS1)

Proteins
Glycerol-3-phosphate dehydrogenase [NAD(+)], cytoplasmic (GPD1, P21695); 1-Acyl-sn-glycerol-3-phosphate acyltransferase epsilon (AGPAT5, Q9NUQ2); Phosphatidate cytidylyltransferase 2 (CDS2, O95674); CDP-diacylglycerol--glycerol-3-phosphate 3-phosphatidyltransferase, mitochondrial (PGS1, Q32NB8); Phosphatidylglycerophosphatase and protein-tyrosine phosphatase 1 (PTPMT1, Q8WUK0); Cardiolipin synthase (CRLS1, Q9UJA2); Glycerol-3-phosphate acyltransferase

Genes in the diagram
GPAM

Metabolites
Anteisotridecanoyl-CoA; CDP-DG(i-12:0/a-13:0); Coenzyme A; Cytidine monophosphate; Cytidine triphosphate; Dihydroxyacetone phosphate; Glycerol 3-phosphate; Hydrogen Ion; Isododecanoyl-CoA; LysoPA(i-12:0/0:0); NAD; NADH; PA(i-12:0/a-13:0); PG(16:0/16:0); PGP(i-12:0/a-13:0); Phosphate; Pyrophosphate; Water

Description
Cardiolipin (CL) is an important component of the inner mitochondrial membrane where it constitutes about 20% of the total lipid composition. It is essential for the optimal function of numerous enzymes that are involved in mitochondrial energy metabolism (Wikipedia). Cardiolipin biosynthesis occurs mainly in the mitochondria, but there also exists an alternative synthesis route for CDP-diacylglycerol that takes place in the endoplasmic reticulum. This second route may supplement this pathway. All membrane-localized enzymes are coloured dark green in the image. First, dihydroxyacetone phosphate (or glycerone phosphate) from glycolysis is used by the cytosolic enzyme glycerol-3-phosphate dehydrogenase [NAD(+)] to synthesize sn-glycerol 3-phosphate. Second, the mitochondrial outer membrane enzyme glycerol-3-phosphate acyltransferase esterifies an acyl-group to the sn-1 position of sn-glycerol 3-phosphate to form 1-acyl-sn-glycerol 3-phosphate (lysophosphatidic acid or LPA). Third, the enzyme 1-acyl-sn-glycerol-3-phosphate acyltransferase converts LPA into phosphatidic acid (PA or 1,2-diacyl-sn-glycerol 3-phosphate) by esterifying an acyl-group to the sn-2 position of the glycerol backbone. PA is then transferred to the inner mitochondrial membrane to continue cardiolipin synthesis. Fourth, magnesium-dependent phosphatidate cytidylyltransferase catalyzes the conversion of PA into CDP-diacylglycerol. Fifth, CDP-diacylglycerol--glycerol-3-phosphate 3-phosphatidyltransferase synthesizes phosphatidylglycerophosphate (PGP). Sixth, phosphatidylglycerophosphatase and protein-tyrosine phosphatase dephosphorylates PGP to form phosphatidylglycerol (PG). Last, cardiolipin synthase catalyzes the synthesis of cardiolipin by transferring a phosphatidyl group from a second CDP-diacylglycerol to PG. It requires a divalent metal cation cofactor.

References
PMID 16678169, PMID 21173190, PMID 22409430, PMID 16460752, PMID 24549054, PMID 7772607, PMID 14702039, PMID 17974005